One subsystem of KBase model GCF_000023605.1, a genome-scale metabolic model of Pectobacterium carotovorum subsp. carotovorum PC1: 29 reactions and 14 genes.
The model file names no subsystems; reactions are grouped by the subsystem or pathway that their identifiers have in BiGG, VMH, KEGG or MetaCyc, so a group may be only a fragment of its pathway.

- ATP + H2CO3 + Holo-[carboxylase] <=> ADP + Phosphate + H+ + Carboxybiotin-carboxyl-carrier protein in the cytosol. biotin-carboxyl-carrier-protein:carbon-dioxide ligase (ADP-forming) (EC 6.3.4.14), encoded by PC1_RS01255 and PC1_RS00965 and PC1_RS01250.
- NADH + 2 H+ + (2E)-Dodecenoyl-[acp] => NAD + Dodecanoyl-ACP in the cytosol. Dodecanoyl-[acyl-carrier protein]:malonyl-CoA C-acyltransferase(decarboxylating, oxoacyl- and enoyl-reducing) (EC 1.3.1.9, 2.3.1.86), encoded by PC1_RS11630.
- Dodecanoyl-ACP + Malonyl-acyl-carrierprotein- => CO2 + 3-oxotetradecanoyl-acp + ACP in the cytosol. dodecanoyl-[acyl-carrier-protein]:malonyl-[acyl-carrier-protein] C-acyltransferase (decarboxylating) (EC 2.3.1.179, 2.3.1.180, 2.3.1.41), encoded by (PC1_RS12390 and PC1_RS12410) or PC1_RS13910.
- NADP + HMA <=> NADPH + 3-oxotetradecanoyl-acp in the cytosol. (3R)-3-Hydroxytetradecanoyl-[acyl-carrier-protein]:NADP+ oxidoreductase (EC 1.1.1.100, 2.3.1.85, 2.3.1.86), encoded by PC1_RS17645 and PC1_RS11135 and PC1_RS12400.
- CoA + H+ + hexadecanoyl-acp <=> Palmitoyl-CoA + ACP in the cytosol. [Acyl-carrier-protein] acetyltransferase, encoded by PC1_RS12405.
- H+ + Malonyl-CoA + ACP <=> CoA + Malonyl-acyl-carrierprotein- in the cytosol. Malonyl-CoA:[acyl-carrier-protein] S-malonyltransferase (EC 2.3.1.39, 2.3.1.85, 2.3.1.86), encoded by PC1_RS12405.
- Butyryl-ACP + Malonyl-acyl-carrierprotein- => CO2 + 3-Oxohexanoyl-[acp] + ACP in the cytosol. butyryl-[acyl-carrier protein]:malonyl-[acyl-carrier-protein] C-acyltransferase (decarboxylating) (EC 2.3.1.179, 2.3.1.180, 2.3.1.41), encoded by (PC1_RS12390 and PC1_RS12410) or PC1_RS13910.
- NADP + D-3-Hydroxyhexanoyl-[acp] <=> NADPH + 3-Oxohexanoyl-[acp] in the cytosol. (3R)-3-Hydroxyhexanoyl-[acyl-carrier-protein]:NADP+ oxidoreductase (EC 1.1.1.100, 2.3.1.85, 2.3.1.86), encoded by PC1_RS17645 and PC1_RS11135 and PC1_RS12400.
- Acetyl-CoA + ACP <=> CoA + Acetyl-ACP in the cytosol. acetyl-CoA:[acyl-carrier-protein] S-acetyltransferase (EC 2.3.1.179, 2.3.1.180, 2.3.1.38), encoded by PC1_RS12390 and PC1_RS12410.
- Malonyl-acyl-carrierprotein- + Acetyl-ACP => CO2 + Acetoacetyl-ACP + ACP in the cytosol. Acyl-[acyl-carrier-protein]:malonyl-[acyl-carrier-protein] C-acyltransferase (decarboxylating) (EC 2.3.1.179, 2.3.1.180, 2.3.1.41), encoded by (PC1_RS12390 and PC1_RS12410) or PC1_RS13910.
- NADP + (R)-3-Hydroxybutanoyl-[acyl-carrier protein] <=> NADPH + Acetoacetyl-ACP in the cytosol. (3R)-3-Hydroxybutanoyl-[acyl-carrier protein]:NADP+ oxidoreductase (EC 1.1.1.100, 2.3.1.85, 2.3.1.86), encoded by PC1_RS17645 and PC1_RS11135 and PC1_RS12400.
- H2O + 2 NADP + CO2 + Myristoyl-ACP + ACP => 2 NADPH + 2 H+ + Dodecanoyl-ACP + Malonyl-acyl-carrierprotein- in the cytosol. fatty-acyl-ACP synthase (n-C14:0ACP), mitochondrial, no gene assigned.
- H+ + Hexanoyl-ACP + Malonyl-acyl-carrierprotein- => CO2 + 3-oxooctanoyl-acp + ACP in the cytosol. hexanoyl-[acyl-carrier protein]:malonyl-[acyl-carrier-protein] C-acyltransferase (decarboxylating) (EC 2.3.1.179, 2.3.1.180, 2.3.1.41), encoded by (PC1_RS12390 and PC1_RS12410) or PC1_RS13910.
- NADP + (R)-3-Hydroxyoctanoyl-[acyl-carrier protein] <=> NADPH + H+ + 3-oxooctanoyl-acp in the cytosol. (3R)-3-Hydroxyoctanoyl-[acyl-carrier-protein]:NADP+ oxidoreductase (EC 1.1.1.100, 2.3.1.85, 2.3.1.86), encoded by PC1_RS17645 and PC1_RS11135 and PC1_RS12400.
- Decanoyl-ACP + Malonyl-acyl-carrierprotein- => CO2 + 3-oxododecanoyl-acp + ACP in the cytosol. Decanoyl-[acyl-carrier protein]:malonyl-[acyl-carrier-protein] C-acyltransferase (decarboxylating) (EC 2.3.1.179, 2.3.1.180, 2.3.1.41), encoded by (PC1_RS12390 and PC1_RS12410) or PC1_RS13910.
- NADP + D-3-Hydroxydodecanoyl-[acp] <=> NADPH + 3-oxododecanoyl-acp in the cytosol. (3R)-3-Hydroxydodecanoyl-[acyl-carrier-protein]:NADP+ oxidoreductase (EC 1.1.1.100, 2.3.1.85, 2.3.1.86), encoded by PC1_RS17645 and PC1_RS11135 and PC1_RS12400.
- Myristoyl-ACP + Malonyl-acyl-carrierprotein- => CO2 + 3-oxohexadecanoyl-acp + ACP in the cytosol. Tetradecanoyl-[acyl-carrier protein]:malonyl-[acyl-carrier-protein] C-acyltransferase (decarboxylating) (EC 2.3.1.179, 2.3.1.180, 2.3.1.41), encoded by (PC1_RS12390 and PC1_RS12410) or PC1_RS13910.
- NADP + R-3-hydroxypalmitoyl-acyl-carrierprotein- <=> NADPH + 3-oxohexadecanoyl-acp in the cytosol. (3R)-3-Hydroxypalmitoyl-[acyl-carrier-protein]:NADP+ oxidoreductase (EC 1.1.1.100, 2.3.1.85, 2.3.1.86), encoded by PC1_RS12400 and PC1_RS11135 and PC1_RS17645.
- Octanoyl-ACP + Malonyl-acyl-carrierprotein- => CO2 + 3-oxodecanoyl-acp + ACP in the cytosol. Octanoyl-[acyl-carrier protein]:malonyl-[acyl-carrier-protein] C-acyltransferase (decarboxylating) (EC 2.3.1.179, 2.3.1.180, 2.3.1.41), encoded by (PC1_RS12390 and PC1_RS12410) or PC1_RS13910.
- NADP + (R)-3-Hydroxydecanoyl-[acyl-carrier protein] <=> NADPH + H+ + 3-oxodecanoyl-acp in the cytosol. (3R)-3-Hydroxydecanoyl-[acyl-carrier-protein]:NADP+ oxidoreductase (EC 1.1.1.100, 2.3.1.85, 2.3.1.86), encoded by PC1_RS17645 and PC1_RS11135 and PC1_RS12400.
- NADH + 2 H+ + (2E)-Decenoyl-[acp] => NAD + Decanoyl-ACP in the cytosol. Decanoyl-[acyl-carrier protein]:malonyl-CoA C-acyltransferase(decarboxylating, oxoacyl- and enoyl-reducing) (EC 1.3.1.9, 2.3.1.86), encoded by PC1_RS11630.
- NADH + 2 H+ + But-2-enoyl-[acyl-carrier protein] => NAD + Butyryl-ACP in the cytosol. Butyryl-[acyl-carrier protein]:malonyl-CoA C-acyltransferase(decarboxylating, oxoacyl- and enoyl-reducing) (EC 1.3.1.9, 2.3.1.86), encoded by PC1_RS11630.
- NADH + H+ + (2E)-Octadecenoyl-[acp] <=> NAD + Stearoyl-[acyl-carrier protein] in the cytosol. rxn07579 (EC 1.3.1.-, 1.3.1.9), encoded by PC1_RS11630.
- ATP + CoA + hexadecenoate => PPi + AMP + Hexadecenoyl-CoA in the cytosol. fatty-acid--CoA ligase (hexadecenoate), peroxisomal, encoded by PC1_RS09635 and PC1_RS02880 and PC1_RS17965.
- NADH + H+ + (2E)-Octenoyl-[acp] => NAD + Octanoyl-ACP in the cytosol. Octanoyl-[acyl-carrier protein]:malonyl-CoA C-acyltransferase(decarboxylating, oxoacyl- and enoyl-reducing) (EC 1.3.1.9, 2.3.1.86), encoded by PC1_RS11630.
- ATP + CoA + Palmitate => PPi + AMP + H+ + Palmitoyl-CoA in the cytosol. Palmitate:CoA ligase (AMP-forming) (EC 6.2.1.3), encoded by PC1_RS09635 and PC1_RS02880 and PC1_RS17965.
- NADH + H+ + (2E)-Hexadecenoyl-[acp] => NAD + hexadecanoyl-acp in the cytosol. Hexadecanoyl-[acyl-carrier protein]:malonyl-CoA C-acyltransferase(decarboxylating, oxoacyl- and enoyl-reducing) (EC 1.3.1.9, 2.3.1.86), encoded by PC1_RS11630.
- NADH + 2 H+ + (2E)-Tetradecenoyl-[acp] => NAD + Myristoyl-ACP in the cytosol. Tetradecanoyl-[acyl-carrier protein]:malonyl-CoA C-acyltransferase(decarboxylating, oxoacyl- and enoyl-reducing) (EC 1.3.1.9, 2.3.1.86), encoded by PC1_RS11630.
- NADH + H+ + (2E)-Hexenoyl-[acp] => NAD + Hexanoyl-ACP in the cytosol. Hexanoyl-[acyl-carrier protein]:malonyl-CoA C-acyltransferase(decarboxylating, oxoacyl- and enoyl-reducing) (EC 1.3.1.9, 2.3.1.86), encoded by PC1_RS11630.

Genes: PC1_RS12390, PC1_RS12410, PC1_RS13910, PC1_RS01255, PC1_RS00965, PC1_RS01250, PC1_RS11630, PC1_RS12405, PC1_RS12400, PC1_RS11135, PC1_RS17645, PC1_RS09635, PC1_RS02880, PC1_RS17965

Subsystem: Fatty acid biosynthesis